Cysteine and methionine metabolism in Segatella oris
Subsystem of 28135.5 (emmamglass/Bacterial_Pathogens_GENRE_Database), a genome-scale metabolic model of Segatella oris. It holds 23 reactions and 27 genes.
The model file names no subsystems; reactions are grouped by the subsystem or pathway that their identifiers have in BiGG, VMH, KEGG or MetaCyc, so a group may be only a fragment of its pathway.
Identifiers like poc:NCTC13071_02062 are KEGG genes, often of other species, which seem to stand in for this genome's matching genes.

1. Serine Acetyltransferase (rxn27109_c), EC 2.3.1.30
   Acetyl-CoA + L-Serine <=> O-Acetyl-L-serine + CoA  (cytosol)
   Genes: poc:NCTC13071_02062 or bsym:CIT39_05030

2. Cysteine Synthase (rxn32343_c), EC 2.5.1.47, 2.5.1.65
   H2S + O-Acetyl-L-serine => Acetate + L-Cysteine  (cytosol)
   Genes: pfla:Pflav_073950 or poc:NCTC13071_00297

3. CGT (rxn34671_c), EC 2.6.1.1, 2.6.1.3
   Mercaptopyruvate + L-Glutamate <=> L-Cysteine + 2-Oxoglutarate  (cytosol)
   Genes: poc:NCTC13071_01799 or poc:NCTC13071_02327

4. L-Cysteate:2-oxoglutarate aminotransferase (rxn33740_c), EC 2.6.1.1
   L-Cysteate + 2-Oxoglutarate <=> 3-Sulfopyruvate + L-Glutamate  (cytosol)
   Genes: poc:NCTC13071_01799 or poc:NCTC13071_02327

5. 3-Sulfino-L-Alanine:2-Oxoglutarate Aminotransferase (rxn33295_c), EC 2.6.1.1
   3-Sulfinoalanine + 2-Oxoglutarate <=> 3-Sulfinopyruvate + L-Glutamate  (cytosol)
   Genes: poc:NCTC13071_01799 or poc:NCTC13071_02327

6. 2-keto-4-methylthiobutyrate transamination (rxn32249_c), EC 2.6.1.5, 2.6.1.57
   4-methylthio 2-oxobutyrate + L-Glutamate <=> 2-Oxoglutarate + L-Methionine  (cytosol)
   Genes: mdv:C5Q96_00430

7. 5-Methyltetrahydrofolate:L-homocysteine S-methyltransferase (rxn35345_c), EC 2.1.1.13
   Homocysteine + 5-Methyltetrahydrofolate <=> L-Methionine + Tetrahydrofolate  (cytosol)
   Genes: pdt:Prede_0762 or daa:AKL17_2636

8. L-methionine:oxidized-thioredoxin S-oxidoreductase (rxn06077_c), EC 1.8.4.13, 1.8.4.14
   H2O + L-Methionine + trdox <=> L-Methionine S-oxide + trdrd  (cytosol)
   Genes: poc:NCTC13071_00244

9. Methionine Adenosyltransferase (rxn28979_c), EC 2.5.1.6
   H2O + ATP + L-Methionine => Phosphate + PPi + S-Adenosyl-L-methionine + H+  (cytosol)
   Genes: poc:NCTC13071_00616

10. DNA (cytosine-5-)-methyltransferase (rxn35283_c), EC 2.1.1.37
   DNA cytosine + S-Adenosyl-L-methionine <=> DNA 5-methylcytosine + S-Adenosyl-homocysteine + H+  (cytosol)
   Genes: gle:CJD39_08640 or echg:FY206_05140 or plh:VT85_23895 or poc:NCTC13071_00739 or mgy:MGMSRv2__4029 or esu:EUS_06770 or amij:EQM06_00700 or poc:NCTC13071_00769

11. S-Adenosyl-L-homocysteine homocysteinylribohydrolase (rxn00143_c), EC 3.2.2.9
   H2O + S-Adenosyl-homocysteine <=> S-Ribosylhomocysteine + Adenine  (cytosol)
   Genes: poc:NCTC13071_02428

12. 5'-methylthioadenosine nucleosidase (rxn30734_c), EC 3.2.2.16, 3.2.2.9
   5-Methylthioadenosine + H2O <=> 5-Methylthio-D-ribose + Adenine  (cytosol)
   Genes: poc:NCTC13071_02428

13. S-(5-deoxy-D-ribos-5-yl)-L-homocysteine homocysteine-lyase[(4S)-4,5-dihydroxypentan-2,3-dione-forming] (rxn14169_c), EC 4.4.1.21
   S-Ribosylhomocysteine => N-(3-Oxododecanoyl)homoserine lactone + Homocysteine  (cytosol)
   Genes: poc:NCTC13071_02429

14. (R)-2-hydroxyacid:NAD+ oxidoreductase (rxn04934_c), EC 1.1.1.272, 1.1.1.337
   (2R)-3-Sulfolactate + NAD <=> NADH + H+ + 3-Sulfopyruvate  (cytosol)
   Genes: poc:NCTC13071_00263

15. L-Cysteine Hydrogen-Sulfide-Lyase (Deaminating; Pyruvate-Forming) (rxn33352_c), EC 4.1.99.1, 4.4.1.1, 4.4.1.28
   H2O + L-Cysteine => NH3 + Pyruvate + H+ + H2S  (cytosol)
   Genes: poc:NCTC13071_02502 or mig:Metig_0767

16. L-Cystine L-Cysteine-Lyase (Deaminating) (rxn01735_c), EC 4.4.1.1, 4.4.1.8
   L-Cystine + H2O <=> Thiocysteine + NH3 + Pyruvate  (cytosol)
   Genes: poc:NCTC13071_02502

17. O-Acetyl-L-Homoserine:Hydrogen Sulfide S-(3-Amino-3-Carboxypropyl)Transferase (rxn35281_c), EC 2.5.1.49, 4.2.99.10
   H2S + O-Acetyl-L-homoserine => Acetate + Homocysteine  (cytosol)
   Genes: poc:NCTC13071_01795

18. Coenzyme A:Oxidized-Glutathione Oxidoreductase (rxn39341_c)
   Sulfate + L-Cystine <=> L-Selenocysteine + L-Cysteine  (cytosol)

19. Homoserine O-Succinyltransferase (rxn33981_c), EC 2.3.1.46
   L-Homoserine + Succinyl-CoA => O-Succinyl-L-homoserine + CoA  (cytosol)
   Genes: poc:NCTC13071_01516

20. METBALT-RXN (rxn27994_c), EC 2.5.1.48, 4.3.1.-
   H2O + O-Succinyl-L-homoserine => NH3 + Succinate + H+ + 2-Oxobutyrate  (cytosol)

21. Acetyl-CoA:L-homoserine O-acetyltransferase (rxn01303_c), EC 2.3.1.31
   Acetyl-CoA + L-Homoserine => O-Acetyl-L-homoserine + CoA  (cytosol)
   Genes: poc:NCTC13071_01516

22. L-Serine hydro-lyase (deaminating) (rxn00426_c), EC 4.3.1.17
   L-Serine <=> Dehydroalanine + H2O  (cytosol)
   Genes: poc:NCTC13071_01660

23. Beta-cystathionase (rxn30634_c), EC 4.4.1.8
   (2R)-2-azaniumyl-4-{[(2R)-2-azaniumyl-2-carboxylatoethyl]sulfanyl}butanoate + H2O => NH3 + Pyruvate + Homocysteine  (cytosol)
   Genes: poc:NCTC13071_02502